One subsystem of AGORA2 Helicobacter pylori CPY1962, a genome-scale metabolic model of Helicobacter pylori CPY1962, version 2.01: 11 reactions and 10 genes.
Reactions are grouped by the subsystem they have in other AGORA2 strains.

- D-ribulose 5-phosphate(2-) => 3,4-dihydroxy-2-butanone 4-phosphate + Formate + H+ in the cytoplasm. 3,4-Dihydroxy-2-butanone-4-phosphate synthase (EC 4.1.99.12), encoded by 992016.3.1195_6.peg.
- 4-(1-D-Ribitylamino)-5-aminouracil + 3,4-dihydroxy-2-butanone 4-phosphate => 6,7-Dimethyl-8-(1-D-ribityl)lumazine + 2 H2O + phosphate in the cytoplasm. riboflavin synthase (EC 2.5.1.9), encoded by 992016.3.220_8.peg.
- 2 6,7-Dimethyl-8-(1-D-ribityl)lumazine => 4-(1-D-Ribitylamino)-5-aminouracil + Riboflavin in the cytoplasm. riboflavin synthase (EC 2.5.1.9), encoded by 992016.3.202_10.peg.
- ATP + Riboflavin => ADP + FMN + H+ in the cytoplasm. Riboflavin Kinase (EC 2.7.1.26), encoded by 992016.3.610_17_19.peg.
- ATP + FMN + H+ => FAD + Diphosphate in the cytoplasm. FMN Adenylyltransferase (EC 2.7.7.2), encoded by 992016.3.610_17_19.peg.
- 2,5-Diamino-6-(ribosylamino)-4-(3H)-pyrimidinone 5-phosphate + H2O + H+ => 5-Amino-6-(5-phosphoribosylamino)uracil + Ammonium in the cytoplasm. diaminohydroxyphosphoribosylaminopryrimidine deaminase (25drapp) (EC 3.5.4.26), encoded by 992016.3.106_2_5.peg.
- 5-Amino-6-(5-phosphoribosylamino)uracil + H+ + NADPH => 5-Amino-6-(5-phosphoribitylamino)uracil + NADP+ in the cytoplasm. 5-amino-6-(5-phosphoribosylamino)uracil reductase (EC 1.1.1.193), encoded by 992016.3.106_2_5.peg.
- 4 Fe2+ + 4 H+ + O2 => 4 Fe3+ + 2 H2O in the cytoplasm. Ferroxidase (EC 1.16.3.1), encoded by AYS26_RS02225.
- GTP + 3 H2O => 2,5-Diamino-6-hydroxy-4-(5-phosphoribosylamino)-pyrimidine + Formate + 2 H+ + Diphosphate in the cytoplasm. GTP cyclohydrolase II (EC 3.5.4.25), encoded by 992016.3."1192.peg or 992016.3.1195_6".peg.
- 2,5-Diamino-6-hydroxy-4-(5-phosphoribosylamino)-pyrimidine + H2O + H+ => 5-Amino-6-(5-phosphoribosylamino)uracil + Ammonium in the cytoplasm. diaminohydroxyphosphoribosylaminopyrimidine deaminase (EC 3.5.4.26), encoded by AYS26_RS00500 and AYS26_RS00500.
- ATP + GTP => AMP + Guanosine 3-diphosphate 5-triphosphate + H+ in the cytoplasm. GTP diphosphokinase (EC 2.7.6.5), encoded by AYS26_RS05475.

Subsystem: Vitamin B2 metabolism